Pathway: Cyanoamino acid metabolism - Helicobacter pylori oki112
KEGG pathway hpyc00460
Organism: Helicobacter pylori oki112 (Prokaryotes > Bacteria > Campylobacterota > Helicobacter)
Projected from a reference pathway through KEGG orthologs, so not all of it need apply to this organism.
Class: Metabolism > Metabolism of other amino acids

Reactions:
- Formamide => Ammonia. Formamide + H2O <=> Formate + Ammonia (R00524, EC 3.5.1.49). Catalysed by formamidase: amiF (HPOKI112_06575).
- L-Asparagine => L-Aspartate. L-Asparagine + H2O <=> L-Aspartate + Ammonia (R00485, EC 3.5.1.1). Catalysed by L-asparaginase: ansB (HPOKI112_03430).
- 3-Cyano-L-alanine => gamma-Glutamyl-beta-cyanoalanine. 3-Cyano-L-alanine + L-Glutamate <=> gamma-Glutamyl-beta-cyanoalanine + H2O (R03970, EC 2.3.2.2). Catalysed by gamma-glutamyltranspeptidase / glutathione hydrolase: HPOKI112_05920.
- 3-Aminopropiononitrile => gamma-Glutamyl-beta-aminopropiononitrile. 3-Aminopropiononitrile + L-Glutamate <=> gamma-Glutamyl-beta-aminopropiononitrile + H2O (R03971, EC 2.3.2.2). Catalysed by gamma-glutamyltranspeptidase / glutathione hydrolase: HPOKI112_05920.
- Glycine <=> L-Serine. 5,10-Methylenetetrahydrofolate + Glycine + H2O <=> Tetrahydrofolate + L-Serine (R00945, EC 2.1.2.1). Catalysed by glycine hydroxymethyltransferase: HPOKI112_01220.
